One subsystem of iCTH725 (maranasgroup/iCTH669), a genome-scale metabolic model of an organism or community that the file does not name: 3 reactions and 4 genes.
The model file names no subsystems; reactions are grouped by the subsystem or pathway that their identifiers have in BiGG, VMH, KEGG or MetaCyc, so a group may be only a fragment of its pathway.

1. Isocitrate:NADP+ oxidoreductase (decarboxylating), EC 1.1.1.42
   Isocitrate_c + NADP_c → H plus c + NADPH_c + Oxalosuccinate_c  (cytosol)
   Genes: CLO1313_RS09840_CDS_1

2. oxalosuccinate carboxy-lyase (2-oxoglutarate-forming), EC 1.1.1.42
   H plus c + Oxalosuccinate_c → 2 Oxoglutarate c + CO2_c  (cytosol)
   Genes: CLO1313_RS09840_CDS_1

3. 2-oxoglutarate:ferredoxin oxidoreductase (decarboxylating), EC 1.2.7.3
   2 Oxoglutarate c + CoA_c + 2 Oxidizedferredoxin_c → CO2_c + 2 Reducedferredoxin_c + H plus c + Succinyl CoA c  (cytosol)
   Genes: CLO1313_RS06865_CDS_1 or CLO1313_RS06855_CDS_1 or CLO1313_RS06870_CDS_1

Genes: CLO1313_RS09840_CDS_1, CLO1313_RS06865_CDS_1, CLO1313_RS06855_CDS_1, CLO1313_RS06870_CDS_1

Subsystem: Citrate cycle (TCA cycle)